Lipopolysaccharide biosynthesis in Salmonella enterica subsp enterica serovar Gallinarum pullorum str RKS5078
Subsystem of AGORA2 Salmonella enterica subsp enterica serovar Gallinarum pullorum str RKS5078, a genome-scale metabolic model of Salmonella enterica subsp enterica serovar Gallinarum pullorum str RKS5078, version 2.01. It holds 30 reactions and 22 genes.

reaction | equation | compartment | EC | gene rule | PMID
3-deoxy-D-manno-octulosonic-acid 8-phosphate synthease, reversible | D-Arabinose 5-phosphate + H2O + Phosphoenolpyruvate ⇌ 3-Deoxy-D-manno-octulosonate 8-phosphate + phosphate | cytosol | 2.5.1.55 | SPUL_RS07665 | -
3-deoxy-manno-octulosonate-8-phosphatase | H2O + 3-Deoxy-D-manno-octulosonate 8-phosphate → 3-Deoxy-D-manno-2-octulosonate + phosphate | cytosol | 3.1.3.45 | SPUL_RS16070 | -
3-deoxy-manno-octulosonate cytidylyltransferase | CTP + 3-Deoxy-D-manno-2-octulosonate → CMP-3-deoxy-D-manno-octulosonate + Diphosphate | cytosol | 2.7.7.38 | SPUL_RS09780 | -
3-deoxy-D-manno-octulosonic acid transferase | CMP-3-deoxy-D-manno-octulosonate + KDO-lipid IV(A) ⇌ CMP + H+ + KDO(2)-lipid IV(A) | cytosol | 2.4.99.13 | - | -
Endotoxin Synthesis (lauroyl transferase) | Dodecanoyl-ACP (n-C12:0ACP) + KDO(2)-lipid IV(A) → acyl carrier protein + KDO(2)-lipid IV(A) with laurate | cytosol | 2.3.1.- | SPUL_RS04595 or SPUL_RS02310 or SPUL_RS08590 | -
Endotoxin Synthesis (myristoyl transferase) | KDO(2)-lipid IV(A) with laurate + Myristoyl-ACP (n-C14:0ACP) → acyl carrier protein + KDO(2)-lipid (A) | cytosol | 2.3.1.- | - | -
heptosyltransferase I (LPS core synthesis) | ADP-L-glycero-D-manno-heptose + KDO(2)-lipid (A) → ADP + H+ + heptosyl-kdo2-lipidA | cytosol | 2.4.1.- | SPUL_RS18755 | -
heptosyltransferase II (LPS core synthesis) | ADP-L-glycero-D-manno-heptose + heptosyl-kdo2-lipidA → ADP + H+ + heptosyl-heptosyl-kdo2-lipidA | cytosol | 2.4.1.- | SPUL_RS18760 | -
LPS heptose kinase I (LPS core synthesis) | ATP + heptosyl-heptosyl-kdo2-lipidA → ADP + H+ + phospho-heptosyl-heptosyl-kdo2-lipidA | cytosol | 2.7.1.166 | SPUL_RS18710 | -
heptosyltransferase III (LPS core synthesis) | ADP-L-glycero-D-manno-heptose + phospho-heptosyl-heptosyl-kdo2-lipidA → ADP + H+ + heptosyl-phospho-heptosyl-heptosyl-kdo2-lipidA | cytosol | 2.4.1.- | SPUL_RS18700 | -
LPS heptose kinase II (LPS core synthesis) | ATP + heptosyl-phospho-heptosyl-heptosyl-kdo2-lipidA → ADP + H+ + phospho-heptosyl-phospho-heptosyl-heptosyl-kdo2-lipidA | cytosol | 2.7.1.167 | SPUL_RS18735 | -
3-deoxy-D-manno-octulosonic acid transferase III (LPS core biosynthesis) | CMP-3-deoxy-D-manno-octulosonate + phospho-heptosyl-phospho-heptosyl-heptosyl-kdo2-lipidA → CMP + H+ + kdo-phospho-heptosyl-phospho-heptosyl-heptosyl-kdo2-lipidA | cytosol | 2.4.99.12 | SPUL_RS18740 | -
rhamnosyltransferase I (LPS core biosynthesis) | dTDP-L-rhamnose + kdo-phospho-heptosyl-phospho-heptosyl-heptosyl-kdo2-lipidA → dTDP + H+ + inner core oligosaccharide lipid A (E coli) | cytosol | 2.4.1.- | - | -
glucosyltransferase I (LPS core synthesis) | inner core oligosaccharide lipid A (E coli) + UDPglucose → glucosyl-inner core oligosaccharide lipid A + H+ + UDP | cytosol | 2.4.1.- | SPUL_RS18705 | -
galactosyltransferase I (LPS core synthesis) | glucosyl-inner core oligosaccharide lipid A + UDPglucose → galactosyl-glucosyl-inner core oligosaccharide lipid A + H+ + UDP | cytosol | 2.4.1.- | SPUL_RS18720 | -
glucosyltransferase II (LPS core synthesis) | galactosyl-glucosyl-inner core oligosaccharide lipid A + UDPglucose → glucosyl-galactosyl-glucosyl-inner core oligosaccharide lipid A + H+ + UDP | cytosol | 2.4.1.- | - | -
glucosyltransferase III (LPS core synthesis) | glucosyl-galactosyl-glucosyl-inner core oligosaccharide lipid A + UDPglucose → glucosyl-glucosyl-galactosyl-glucosyl-inner core oligosaccharide lipid A + H+ + UDP | cytosol | 2.4.1.- | - | -
heptosyltransferase IV (LPS core synthesis) | ADP-L-glycero-D-manno-heptose + glucosyl-glucosyl-galactosyl-glucosyl-inner core oligosaccharide lipid A → ADP + core oligosaccharide lipid A + H+ | cytosol | 2.4.1.56 | SPUL_RS18745 | -
3-deoxy-D-manno-octulosonic acid transferase | CMP-3-deoxy-D-manno-octulosonate + 2,3,23-Tetrakis(beta-hydroxymyristoyl)-D-glucosaminyl-1,6-beta-D-glucosamine 1,4-bisphosphate → CMP + H+ + KDO-lipid IV(A) | cytosol | 2.4.99.12 | - | -
sedoheptulose 7-phosphate isomerase (reversible) | Sedoheptulose 7-phosphate ⇌ D-Glycero-D-manno-heptose 7-phosphate | cytosol | 5.3.1.- | - | -
D-glycero-D-manno-heptose 7-phosphate kinase | ATP + D-Glycero-D-manno-heptose 7-phosphate → ADP + D-Glycero-D-manno-heptose 1,7-bisphosphate + H+ | cytosol | 2.7.1.167, 2.7.7.70 | - | -
D-glycero-D-manno-heptose 1,7-bisphosphate phosphatase | D-Glycero-D-manno-heptose 1,7-bisphosphate + H2O → D-Glycero-D-manno-heptose 1-phosphate + phosphate | cytosol | 3.1.3.82, 3.1.3.83 | SPUL_RS01270 | -
D-glycero-D-manno-hepose 1-phosphate adenyltransferase | ATP + D-Glycero-D-manno-heptose 1-phosphate + H+ → ADP-D-glycero-D-manno-heptose + Diphosphate | cytosol | 2.7.1.167, 2.7.7.70 | - | -
ADP-D-glycero-D-manno-heptose epimerase | ADP-D-glycero-D-manno-heptose → ADP-L-glycero-D-manno-heptose | cytosol | 5.1.3.20 | SPUL_RS18765 | -
dTDP-4-dehydrorhamnose reductase, reversible | dTDP-4-dehydro-6-deoxy-L-mannose(2-) + H+ + NADPH ⇌ dTDP-L-rhamnose + NADP+ | cytosol | 1.1.1.133 | SPUL_RS03820 | -
UDP-3-O-acetylglucosamine deacetylase | H2O + UDP-3-O-(3-hydroxytetradecanoyl)-N-acetylglucosamine → Acetate + UDP-3-O-(3-hydroxytetradecanoyl)-D-glucosamine | cytosol | 3.5.1.108 | - | -
UDP-3-O-(3-hydroxymyristoyl)glucosamine acyltransferase | (R)-3-Hydroxytetradecanoyl-[acyl-carrier protein] + UDP-3-O-(3-hydroxytetradecanoyl)-D-glucosamine → acyl carrier protein + H+ + UDP-2,3-bis(3-hydroxytetradecanoyl)glucosamine | cytosol | 2.3.1.191 | SPUL_RS01160 | -
Lipid A disaccaride synthase | 2,3-Bis(3-hydroxytetradecanoyl)-beta-D-glucosaminyl 1-phosphate + UDP-2,3-bis(3-hydroxytetradecanoyl)glucosamine → H+ + Lipid A Disaccharide + UDP | cytosol | 2.4.1.182 | SPUL_RS01175 | -
Tetraacyldisaccharide 4kinase | ATP + Lipid A Disaccharide → ADP + H+ + 2,3,23-Tetrakis(beta-hydroxymyristoyl)-D-glucosaminyl-1,6-beta-D-glucosamine 1,4-bisphosphate | cytosol | 2.7.1.130 | SPUL_RS09795 | -
UDP-sugar hydrolase | H2O + UDP-2,3-bis(3-hydroxytetradecanoyl)glucosamine → 2 H+ + 2,3-Bis(3-hydroxytetradecanoyl)-beta-D-glucosaminyl 1-phosphate + UMP | cytosol | 3.6.1.45 | SPUL_RS11735 | -

Genes: SPUL_RS18765, SPUL_RS04595, SPUL_RS02310, SPUL_RS08590, SPUL_RS18720, SPUL_RS18705, SPUL_RS01270, SPUL_RS18710, SPUL_RS18735, SPUL_RS18755, SPUL_RS18760, SPUL_RS18700, SPUL_RS18745, SPUL_RS09780, SPUL_RS16070, SPUL_RS07665, SPUL_RS01175, SPUL_RS18740, SPUL_RS03820, SPUL_RS09795, SPUL_RS01160, SPUL_RS11735